One subsystem of 1386968.3 (emmamglass/Bacterial_Pathogens_GENRE_Database), a genome-scale metabolic model of Francisella tularensis subsp. novicida PA10-7858: 17 reactions and 17 genes.
The model file names no subsystems; reactions are grouped by the subsystem or pathway that their identifiers have in BiGG, VMH, KEGG or MetaCyc, so a group may be only a fragment of its pathway.
Identifiers like ftw:FTW_1044 are KEGG genes, often of other species, which seem to stand in for this genome's matching genes.

1. Nad(P)(+) Transhydrogenase (B-Specific), EC 1.6.1.1, 1.6.1.2, 1.6.1.3
   NAD + NADPH <=> NADH + NADP  (cytosol)
   Genes: ftw:FTW_1044

2. Nicotinate D-ribonucleoside:orthophosphate ribosyltransferase, EC 2.4.2.1
   Nicotinate D-ribonucleoside + Phosphate <=> H+ + Niacin + Ribose 1-phosphate  (cytosol)
   Genes: ftw:FTW_1473

3. Nicotinamidase, EC 3.5.1.19, 3.5.1.4
   Nicotinamide + H2O <=> Niacin + NH3  (cytosol)
   Genes: saf:SULAZ_0696 or gah:GAH_00444 or pbt:ING2E5B_2359

4. Nicotinate Phosphoribosyltransferase, EC 2.4.2.11
   PPi + Nicotinate ribonucleotide <=> PRPP + Niacin  (cytosol)
   Genes: aaxa:NCTC10138_01451

5. Nicotinamide-D-Ribonucleotide:Diphosphate Phospho-Alpha-D-Ribosyltransferase, EC 2.4.2.12
   PRPP + Nicotinamide => PPi + Nicotinamide ribonucleotide  (cytosol)
   Genes: ftn:FTN_1443

6. Nicotinamide-D-ribonucleotide amidohydrolase, EC 3.5.1.42
   Nicotinamide ribonucleotide + H2O <=> Nicotinate ribonucleotide + NH3  (cytosol)
   Genes: fmi:F0R74_01995

7. Atp:Nicotinamide-Nucleotide Adenylyltransferase, Nucleus, EC 2.7.7.1, 2.7.7.18
   ATP + Nicotinate ribonucleotide => Deamido-NAD + PPi  (cytosol)
   Genes: gdj:Gdia_1083 or ftn:FTN_0483

8. Deamino-NAD+ nucleotidohydrolase, EC 3.6.1.22, 3.6.1.9
   H2O + Deamido-NAD <=> AMP + 2 H+ + Nicotinate ribonucleotide  (cytosol)
   Genes: mpa:MAP_3299c

9. Nad(+) Synthetase, EC 6.3.1.5, 6.3.5.1
   ATP + NH3 + Deamido-NAD => NAD + PPi + AMP + 2 H+  (cytosol)
   Genes: ftu:FTT_1259

10. Nad(+) Synthase (Glutamine-Hydrolysing), EC 6.3.5.1
   H2O + ATP + L-Glutamine + Deamido-NAD => NAD + PPi + AMP + L-Glutamate + 2 H+  (cytosol)
   Genes: lhk:LHK_01269

11. Atp:Nicotinamide-Nucleotide Adenylyltransferase, Nucleus, EC 2.7.7.1, 2.7.7.18
   ATP + Nicotinamide ribonucleotide <=> NAD + PPi  (cytosol)
   Genes: gdj:Gdia_1083 or ftn:FTN_0483

12. N-Ribosylnicotinamide:orthophosphate ribosyltransferase, EC 2.4.2.1
   N-Ribosylnicotinamide + Phosphate <=> H+ + Nicotinamide + Ribose 1-phosphate  (cytosol)
   Genes: ftw:FTW_1473

13. NAD diphosphatase, EC 3.6.1.22, 3.6.1.9
   H2O + NAD => AMP + 2 H+ + Nicotinamide ribonucleotide  (cytosol)
   Genes: mpa:MAP_3299c

14. L-Aspartate Oxidase, EC 1.4.3.16
   O2 + L-Aspartate => Iminoaspartate + H2O2  (cytosol)
   Genes: ftd:AS84_1848

15. Quinolinate Synthase, EC 2.5.1.72
   Glycerone-phosphate + Iminoaspartate => 2 H2O + Phosphate + H+ + Quinolinate  (cytosol)
   Genes: fcf:FNFX1_0699

16. Rxnbwi-19.X, EC 2.7.1.23
   ATP + NAD <=> NADP + ADP + H+  (cytosol)
   Genes: ftd:AS84_1110

17. 6-hydroxynicotinate 3-monooxygenase, EC 1.14.13.114
   6-Hydroxynicotinate + NADH + O2 + 2 H+ => 2,5-Dihydroxypyridine + H2O + NAD + CO2  (cytosol)
   Genes: ftl:FTL_0901

Genes: fmi:F0R74_01995, saf:SULAZ_0696, gah:GAH_00444, pbt:ING2E5B_2359, gdj:Gdia_1083, ftn:FTN_0483, ftw:FTW_1044, ftw:FTW_1473, mpa:MAP_3299c, ftn:FTN_1443, ftd:AS84_1848, ftd:AS84_1110, ftu:FTT_1259, fcf:FNFX1_0699, lhk:LHK_01269, aaxa:NCTC10138_01451, ftl:FTL_0901

Subsystem: Nicotinate and nicotinamide metabolism